EMBL GEMs Turicibacter sanguinis PC909: Citric Acid Cycle
Organism: Turicibacter sanguinis PC909
6 reactions and 4 genes.
The model file names no subsystems; reactions are grouped by the subsystem or pathway that their identifiers have in BiGG, VMH, KEGG or MetaCyc, so a group may be only a fragment of its pathway.

1. Citrate synthase (CS), EC 2.3.3.3
   Acetyl-CoA + H2O + Oxaloacetate => Citrate + CoA + H+  (cytosol)
   Genes: HLK68_RS12200

2. Aconitase (ACONT), EC 4.2.1.3
   Citrate <=> Isocitrate  (cytosol)
   Genes: WP_006784863.1

3. Aconitase (half-reaction B, Isocitrate hydro-lyase) (ACONTb), EC 4.2.1.3
   Cis-Aconitate + H2O <=> Isocitrate  (cytosol)
   Genes: WP_006784863.1

4. Aconitase (half-reaction A, Citrate hydro-lyase) (ACONTa), EC 4.2.1.3
   Citrate <=> Cis-Aconitate + H2O  (cytosol)
   Genes: WP_006784863.1

5. FRD, EC 1.3.5.1
   FADH2 + Fumarate => FAD + Succinate  (cytosol)

6. Fumarase (FUM), EC 4.2.1.2
   Fumarate + H2O <=> L-Malate  (cytosol)
   Genes: HLK68_RS03620 and HLK68_RS03625